GintestinalisAssemblageEP15 (maureencarey/paradigm): Fatty Acid Metabolism
Organism: an organism or community that the file does not name
7 reactions and 2 genes.
The model file names no subsystems; reactions are grouped by the subsystem or pathway that their identifiers have in BiGG, VMH, KEGG or MetaCyc, so a group may be only a fragment of its pathway.

- ATP + Coniferonic acid (18:4(5Z,9Z,12Z,15Z)) + CoA -> AMP + Coniferonyl-coa + H+ + Diphosphate in the cytosol. Coniferonic acid:CoA ligase (AMP-forming), encoded by GLP15_2964-t26_1-p1.
- ATP + CoA + Tetradecenoate (n-C14:1) -> AMP + Diphosphate + Tetradecenoyl-CoA (n-C14:1CoA) in the cytosol. Fatty acid  CoA ligase  tetradecenoate (EC 6.2.1.3), encoded by GLP15_2964-t26_1-p1.
- ATP + CoA + Pinolenic acid (18:3(5Z,9Z,12Z)) -> AMP + Pinolenyl-coa + Diphosphate in the cytosol. Pinolenic acid:CoA ligase (AMP-forming), encoded by GLP15_2964-t26_1-p1.
- H2O + Octadecanoyl-ACP (n-C18:0ACP) -> Acyl carrier protein + H+ + Octadecanoate (n-C18:0) in the cytosol. Fatty acyl ACP hydrolase (EC 3.1.2.14), no gene assigned.
- 9 H+ + 3 Malonyl CoA C24H33N7O19P3S + 6 NADPH + Octadecanoate (n-C18:0) -> 3 CO2 + 3 CoA + 3 H2O + 6 NADP+ + Tetracosanoate n C240 in the cytosol. Fatty acid synthase  n C240   lumped reaction, encoded by GLP15_31-t26_1-p1.
- 3 H+ + Malonyl CoA C24H33N7O19P3S + 2 NADPH + Tetracosanoate n C240 -> CO2 + CoA + H2O + Hexacosanoate n C260 + 2 NADP+ in the cytosol. Fatty acid synthase  n C260, encoded by GLP15_31-t26_1-p1.
- ATP + CoA + Dodecanoate (n-C12:0) -> AMP + Dodecanoyl-CoA (n-C12:0CoA) + Diphosphate in the cytosol. Long-Chain-Fatty-Acid Coenzyme A Ligase, no gene assigned.

Genes: GLP15_31-t26_1-p1, GLP15_2964-t26_1-p1